filtered-Reactions.tbl (DriesClose/Validation-PaRMMoSaHN): tRNA charging
Organism: an organism or community that the file does not name
19 reactions and 21 genes.

1. L-Tyrosine:tRNA(Tyr) ligase (AMP-forming), EC 6.1.1.1
   ATP + L-Tyrosine + tRNA(Tyr) ⇌ H+ + AMP + PPi + L-Tyrosyl-tRNA(Tyr)  (cytosol)
   Genes: KMAKEL_00195
   KEGG R02918; MetaNetX MNXR105001

2. L-Alanine:tRNA(Ala) ligase (AMP-forming), EC 6.1.1.7
   ATP + L-Alanine + tRNA(Ala) ⇌ H+ + AMP + PPi + L-Alanyl-tRNA  (cytosol)
   Genes: KMAKEL_00190
   KEGG R03038; MetaNetX MNXR107903

3. L-Arginine:tRNA(Arg) ligase (AMP-forming), EC 6.1.1.19
   ATP + L-Arginine + tRNA(Arg) ⇌ H+ + AMP + PPi + L-Arginyl-tRNA  (cytosol)
   Genes: KMAKEL_17365
   KEGG R03646; MetaNetX MNXR95950

4. L-Asparagine:tRNA(Asn) ligase (AMP-forming), EC 6.1.1.22
   ATP + L-Asparagine + tRNA(Asn) ⇌ H+ + AMP + PPi + Asn-tRNA(Asn)  (cytosol)
   Genes: KMAKEL_01115 or KMAKEL_06455
   KEGG R03648; MetaNetX MNXR96064

5. L-Cysteine:tRNA(Cys) ligase (AMP-forming), EC 6.1.1.16
   ATP + L-Cysteine + tRNA(Cys) ⇌ H+ + AMP + PPi + L-Cysteinyl-tRNA(Cys)  (cytosol)
   Genes: KMAKEL_02155
   KEGG R03650; MetaNetX MNXR97018

6. L-Glutamine:tRNA(Gln) ligase (AMP-forming), EC 6.1.1.18
   ATP + L-Glutamine + tRNA(Gln) ⇌ H+ + AMP + PPi + Gln-tRNA(Gln)  (cytosol)
   Genes: KMAKEL_02130
   KEGG R03652; MetaNetX MNXR100257

7. Glycine:tRNA(Gly) ligase (AMP-forming), EC 6.1.1.14
   ATP + Glycine + tRNA(Gly) → H+ + AMP + PPi + Glycyl-tRNA(Gly)  (cytosol)
   Genes: KMAKEL_01455
   KEGG R03654; MetaNetX MNXR100365

8. L-Isoleucine:tRNA(Ile) ligase (AMP-forming), EC 6.1.1.5
   ATP + L-Isoleucine + tRNA(Ile) → H+ + AMP + PPi + L-Isoleucyl-tRNA(Ile)  (cytosol)
   Genes: KMAKEL_07485 or KMAKEL_14465
   KEGG R03656; MetaNetX MNXR100820

9. L-Leucine:tRNA(Leu) ligase (AMP-forming), EC 6.1.1.4
   ATP + L-Leucine + tRNA(Leu) ⇌ H+ + AMP + PPi + L-Leucyl-tRNA  (cytosol)
   Genes: KMAKEL_00275
   KEGG R03657; MetaNetX MNXR101053

10. L-Methionine:tRNAMet ligase (AMP-forming), EC 6.1.1.10
   ATP + L-Methionine + tRNA(Met) ⇌ H+ + AMP + PPi + L-Methionyl-tRNA  (cytosol)
   Genes: KMAKEL_08900
   KEGG R03659; MetaNetX MNXR101488

11. L-Phenylalanine:tRNA(Ala) ligase (AMP-forming), EC 6.1.1.20
   ATP + L-Phenylalanine + tRNA(Phe) ⇌ H+ + AMP + PPi + L-Phenylalanyl-tRNA(Phe)  (cytosol)
   Genes: KMAKEL_16205 and KMAKEL_16210
   KEGG R03660; MetaNetX MNXR102634

12. L-Proline:tRNA(Pro) ligase (AMP-forming), EC 6.1.1.15
   ATP + L-Proline + tRNA(Pro) ⇌ 2 H+ + AMP + PPi + L-Prolyl-tRNA(Pro)  (cytosol)
   Genes: KMAKEL_03480
   KEGG R03661; MetaNetX MNXR103208

13. L-Serine:tRNA(Ser) ligase (AMP-forming), EC 6.1.1.11
   ATP + L-Serine + tRNA(Ser) ⇌ 2 H+ + AMP + PPi + L-Seryl-tRNA(Ser)  (cytosol)
   Genes: KMAKEL_08095
   KEGG R03662; MetaNetX MNXR104350

14. L-Threonine:tRNA(Thr) ligase (AMP-forming), EC 6.1.1.3
   ATP + L-Threonine + tRNA(Thr) ⇌ 2 H+ + AMP + PPi + L-Threonyl-tRNA(Thr)  (cytosol)
   Genes: KMAKEL_12550
   KEGG R03663; MetaNetX MNXR104848

15. L-Tryptophan -tRNA(Trp) ligase (AMP-forming), EC 6.1.1.2
   ATP + L-Tryptophan + tRNA(Trp) → H+ + AMP + PPi + L-Tryptophanyl-tRNA(Trp)  (cytosol)
   Genes: KMAKEL_15865
   KEGG R03664; MetaNetX MNXR104948

16. L-Valine:tRNAVal ligase (AMP-forming), EC 6.1.1.9
   ATP + L-Valine + tRNA(Val) ⇌ H+ + AMP + PPi + L-Valyl-tRNA(Val)  (cytosol)
   Genes: KMAKEL_07485 or KMAKEL_14465
   KEGG R03665; MetaNetX MNXR105186

17. L-Aspartate:tRNA(Asp) ligase (AMP-forming), EC 6.1.1.23
   ATP + L-Aspartate + tRNA(Asp) ⇌ H+ + AMP + PPi + L-Aspartyl-tRNA(Asp)  (cytosol)
   Genes: KMAKEL_01115 or KMAKEL_17310
   KEGG R05577; MetaNetX MNXR96101

18. L-Glutamate:tRNA(Glu) ligase (AMP-forming), EC 6.1.1.17
   ATP + L-Glutamate + tRNA-Glu → H+ + AMP + PPi + L-Glutamyl-tRNA-Glu  (cytosol)
   Genes: KMAKEL_15505
   KEGG R05578; MetaNetX MNXR100295

19. Lysyl-tRNA synthetase, EC 6.1.1.6
   ATP + L-Lysine + tRNA(Lys) ⇌ H+ + AMP + PPi + L-Lysine-tRNA (Lys)  (cytosol)
   Genes: KMAKEL_07540
   KEGG R03658; MetaNetX MNXR101264